One subsystem of Lactobacillus sharpeae JCM 1186 = DSM 20505 (Tjmoutinho/Lactobacillus), a genome-scale metabolic model of Lacticaseibacillus sharpeae JCM 1186 = DSM 20505: 7 reactions and 6 genes.
The model file names no subsystems; reactions are grouped by the subsystem or pathway that their identifiers have in BiGG, VMH, KEGG or MetaCyc, so a group may be only a fragment of its pathway.

- 2-Oxoglutarate + L-Tyrosine <=> L-Glutamate + p-hydroxyphenylpyruvate in the cytosol. L-Tyrosine:2-oxoglutarate aminotransferase (EC 2.6.1.1, 2.6.1.5, 2.6.1.57), encoded by 1291052_._5_._peg_._1059 or 1291052_._5_._peg_._1252 or 1291052_._5_._peg_._1351 or 1291052_._5_._peg_._1475 or 1291052_._5_._peg_._246 or 1291052_._5_._peg_._846.
- S-Adenosyl-L-methionine + 2-Octaprenyl-6-hydroxyphenol => S-Adenosyl-homocysteine + H+ + 2-Octaprenyl-6-methoxyphenol in the cytosol. S-adenosyl-L-methionine:3-(all-trans-octaprenyl)benzene-1,2-diol 2-O-methyltransferase (EC 2.1.1.222), no gene assigned.
- S-Adenosyl-L-methionine + 2-Octaprenyl-6-methoxy-1,4-benzoquinone => S-Adenosyl-homocysteine + H+ + 2-Octaprenyl-3-methyl-6-methoxy-1,4-benzoquinone in the cytosol. rxn03397_c (EC 2.1.1.201), no gene assigned.
- NADPH + O2 + H+ + 2-Octaprenyl-3-methyl-6-methoxy-1,4-benzoquinone => H2O + NADP + 2-Octaprenyl-3-methyl-5-hydroxy-6-methoxy-1,4-benzoquinone in the cytosol. 2-Octaprenyl-3-methyl-6-methoxy-1,4-benzoquinone ,NADPH2:oxygen oxidoreductase (EC 1.14.13.-), no gene assigned.
- S-Adenosyl-L-methionine + 2-Octaprenyl-3-methyl-5-hydroxy-6-methoxy-1,4-benzoquinone => S-Adenosyl-homocysteine + H+ + Ubiquinone-8 in the cytosol. 3-demethylubiquinone-9 3-o-methyltransferase (EC 2.1.1.64), no gene assigned.
- 4-Hydroxybenzoate + Farnesylfarnesylgeraniol => PPi + H+ + 3-Octaprenyl-4-hydroxybenzoate in the cytosol. all-trans-octaprenyl-diphosphate:4-hydroxybenzoate 3-octaprenyltransferase (EC 2.5.1.-, 2.5.1.39), no gene assigned.
- H+ + 3-Octaprenyl-4-hydroxybenzoate => CO2 + 2-Octaprenylphenol in the cytosol. 3-octaprenyl-4-hydroxybenzoate carboxy-lyase (EC 4.1.1.-), no gene assigned.

Subsystem: Ubiquinone and other terpenoid-quinone biosynthesis